One subsystem of matlab_r5 (LabFisUFV/lista-GEM), a genome-scale metabolic model of Rhodotorula toruloides: 85 reactions and 52 genes.

- 3',5'-cyclic dAMP + H2O => dAMP + H+ in the cytoplasm. 3',5'-cyclic-nucleotide phosphodiesterase (EC 3.1.4.53), encoded by RHTO_00737. Included by getModelFromHomology
- 3',5'-cyclic IMP + H2O => H+ + IMP in the cytoplasm. 3',5'-cyclic-nucleotide phosphodiesterase (EC 3.1.4.53), encoded by RHTO_00737. Included by getModelFromHomology
- GTP + IMP + L-aspartate => adenylo-succinate + GDP + 2 H+ + phosphate in the cytoplasm. adenylosuccinate synthase (EC 6.3.4.4), encoded by RHTO_02257. Included by getModelFromHomology
- adenylo-succinate <=> AMP + fumarate in the cytoplasm. adenylosuccinate lyase (EC 4.3.2.2), encoded by RHTO_00111. Included by getModelFromHomology
- H2O + IMP + NAD => H+ + NADH + xanthosine-5-phosphate in the cytoplasm. IMP dehydrogenase (EC 1.1.1.205), encoded by RHTO_05912. Included by getModelFromHomology
- ATP + H2O + L-glutamine + xanthosine-5-phosphate => AMP + diphosphate + GMP + 2 H+ + L-glutamate in the cytoplasm. GMP synthase (EC 6.3.5.2), encoded by RHTO_00066. Included by getModelFromHomology
- ATP + GMP => ADP + GDP in the cytoplasm. guanylate kinase (EC 2.7.4.8), encoded by RHTO_00759. Included by getModelFromHomology
- dATP + GMP <=> dADP + GDP in the cytoplasm. guanylate kinase (GMP:dATP) (EC 2.7.4.8), encoded by RHTO_00759. Included by getModelFromHomology
- ATP + dADP => ADP + dATP in the cytoplasm. nucleoside diphosphate kinase (EC 2.7.4.6), encoded by RHTO_03292. Included by getModelFromHomology
- phosphoribosyl-formamido-carboxamide <=> H2O + IMP in the cytoplasm. inosine monophosphate cyclohydrolase (EC 2.1.2.3, 3.5.4.10), encoded by RHTO_04819. Included by getModelFromHomology
- 3',5'-cyclic CMP + H2O => CMP + H+ in the cytoplasm. 3',5'-cyclic-nucleotide phosphodiesterase (EC 3.1.4.53), encoded by RHTO_00737. Included by getModelFromHomology
- adenine + H+ + H2O => ammonium + hypoxanthine in the cytoplasm. adenine deaminase (EC 3.5.4.2), encoded by RHTO_05597. Included by getModelFromHomology
- hypoxanthine + PRPP => diphosphate + IMP in the cytoplasm. hypoxanthine phosphoribosyltransferase (Hypoxanthine) (EC 2.4.2.8), encoded by RHTO_04846. Included by getModelFromHomology
- inosine + phosphate <=> alpha-D-ribose 1-phosphate(2-) + hypoxanthine in the cytoplasm. inosine phosphorylase (EC 2.4.2.1), encoded by RHTO_05997. Included by getModelFromHomology
- alpha-D-ribose 1-phosphate(2-) <=> ribose-5-phosphate in the cytoplasm. phosphopentomutase (EC 5.4.2.2, 5.4.2.7), encoded by RHTO_01766 or RHTO_07820. Included by getModelFromHomology
- ATP + ribose-5-phosphate => AMP + H+ + PRPP in the cytoplasm. phosphoribosylpyrophosphate synthetase (EC 2.7.6.1), encoded by RHTO_02591 or RHTO_04328. Included by getModelFromHomology
- adenine + PRPP => AMP + diphosphate in the cytoplasm. adenine phosphoribosyltransferase (EC 2.4.2.7), encoded by RHTO_05149. Included by getModelFromHomology
- guanine + PRPP => diphosphate + GMP in the cytoplasm. guanine phosphoribosyltransferase (EC 2.4.2.8), encoded by RHTO_04846. Included by getModelFromHomology
- H2O + L-glutamine + PRPP => 5-phosphoribosylamine + diphosphate + L-glutamate in the cytoplasm. phosphoribosylpyrophosphate amidotransferase (EC 2.4.2.14), encoded by RHTO_02924. Included by getModelFromHomology
- 5-phosphoribosylamine + ATP + L-glycine => 5-phospho-ribosyl-glycineamide + ADP + H+ + phosphate in the cytoplasm. phosphoribosylglycinamidine synthetase (EC 6.3.3.1, 6.3.4.13), encoded by RHTO_01050. Included by getModelFromHomology
- 10-formyl-THF + 5-phospho-ribosyl-glycineamide => 5'-phosphoribosyl-N-formylglycineamide + H+ + THF in the cytoplasm. glycinamide ribotide transformylase (EC 2.1.2.2), encoded by RHTO_01888. Included by getModelFromHomology
- 5'-phosphoribosyl-N-formylglycineamide + ATP + H2O + L-glutamine => 5'-phosphoribosyl-N-formylglycineamidine + ADP + H+ + L-glutamate + phosphate in the cytoplasm. 5'-phosphoribosylformyl glycinamidine synthetase (EC 6.3.5.3), encoded by RHTO_02389. Included by getModelFromHomology
- 5'-phosphoribosyl-N-formylglycineamidine + ATP => 5'-phosphoribosyl-5-aminoimidazole + ADP + 2 H+ + phosphate in the cytoplasm. phopshoribosylaminoimidazole synthetase (EC 6.3.3.1, 6.3.4.13), encoded by RHTO_01050. Included by getModelFromHomology
- 5'-phosphoribosyl-5-aminoimidazole + ATP + CO2 + H2O => ADP + H+ + phosphate + phosphoribosyl-carboxy-aminoimidazole in the cytoplasm. phosphoribosylaminoimidazole-carboxylase (EC 4.1.1.21), encoded by RHTO_02297. Included by getModelFromHomology
- ATP + L-aspartate + phosphoribosyl-carboxy-aminoimidazole => 5'-phosphoribosyl-4-(N-succinocarboxamide)-5-aminoimidazole + ADP + H+ + phosphate in the cytoplasm. phosphoribosyl amino imidazolesuccinocarbozamide synthetase (EC 6.3.2.6), encoded by RHTO_04173. Included by getModelFromHomology
- 5'-phosphoribosyl-4-(N-succinocarboxamide)-5-aminoimidazole => AICAR + fumarate in the cytoplasm. adenylosuccinate lyase (AICAR) (EC 4.3.2.2), encoded by RHTO_00111. Included by getModelFromHomology
- 10-formyl-THF + AICAR <=> phosphoribosyl-formamido-carboxamide + THF in the cytoplasm. phosphoribosylaminoimidazolecarboxamide formyltransferase (EC 2.1.2.3, 3.5.4.10), encoded by RHTO_04819. Included by getModelFromHomology
- 5-phospho-ribosyl-glycineamide + ATP + formate => 5'-phosphoribosyl-N-formylglycineamide + ADP + phosphate in the cytoplasm. glycinamide ribonucleotide transformylase (EC 2.1.2.-), encoded by RHTO_02297. Included by getModelFromHomology
- guanosine + phosphate <=> alpha-D-ribose 1-phosphate(2-) + guanine in the cytoplasm. guanosine phosphorylase (EC 2.4.2.1), encoded by RHTO_05997. Included by getModelFromHomology
- guanine + H+ + H2O => 9H-xanthine + ammonium in the cytoplasm. guanine deaminase (EC 3.5.4.3), encoded by RHTO_00312. Included by getModelFromHomology
- 9H-xanthine + H2O + NAD => urate + H+ + NADH in the cytoplasm. xanthine dehydrogenase (EC 1.17.1.4), encoded by RHTO_00034. Included by getModelFromHomology
- urate + H2O + oxygen => 5-hydroxyisourate + hydrogen peroxide in the cytoplasm. urate oxidase (EC 1.7.3.3), encoded by RHTO_03331. Included by getModelFromHomology
- adenosine + H+ + H2O => ammonium + inosine in the cytoplasm. adenosine deaminase (EC 3.5.4.2), encoded by RHTO_05597. Included by getModelFromHomology
- adenosine + ATP => ADP + AMP + H+ in the cytoplasm. adenosine kinase (EC 2.7.1.20), encoded by RHTO_05920. Included by getModelFromHomology
- AMP + H+ + H2O => ammonium + IMP in the cytoplasm. adenosine monophosphate deaminase (EC 3.5.4.6), encoded by RHTO_00810. Included by getModelFromHomology
- ATP => 3',5'-cyclic AMP + diphosphate in the cytoplasm. adenylate cyclase (EC 4.6.1.1), encoded by RHTO_06310. Included by getModelFromHomology
- 3',5'-cyclic AMP + H2O => AMP + H+ in the cytoplasm. 3',5'-cyclic-nucleotide phosphodiesterase (EC 3.1.4.17, 3.1.4.53), encoded by RHTO_00737 or RHTO_01788. Included by getModelFromHomology
- AMP + ATP => 2 ADP in the cytoplasm. adenylate kinase (EC 2.7.4.3), encoded by RHTO_03117 or RHTO_04701. Included by getModelFromHomology
- AMP + ATP => 2 ADP in the mitochondrion. adenylate kinase (EC 2.7.4.10), encoded by RHTO_02749. Included by getModelFromHomology
- AMP + GTP <=> ADP + GDP in the mitochondrion. adenylate kinase (GTP) (EC 2.7.4.10), encoded by RHTO_02749. Included by getModelFromHomology
- allantoin + H2O <=> allantoate + H+ in the cytoplasm. allantoinase, reaction (EC 3.5.2.5), encoded by RHTO_00639. Included by getModelFromHomology
- allantoate + H2O <=> urea + ureidoglycolic acid in the cytoplasm. allantoate amidinohydrolase (EC 3.5.3.4), encoded by RHTO_08154. Included by getModelFromHomology
- 2 H+ + H2O + ureidoglycolic acid => 2 ammonium + CO2 + glyoxylate in the cytoplasm. ureidoglycolate hydrolase (EC 4.3.2.3), encoded by RHTO_08154. Included by getModelFromHomology
- ADP + ATP + H+ => P(1),P(4)-bis(5'-adenosyl) tetraphosphate + phosphate in the cytoplasm. ATP adenylyltransferase (EC 2.7.7.5, 2.7.7.53), encoded by RHTO_02552. Included by getModelFromHomology
- H2O + P(1),P(4)-bis(5'-adenosyl) tetraphosphate <=> 2 ADP + 2 H+ in the cytoplasm. Ap4A hydrolase (EC 3.6.1.29), encoded by RHTO_07257. Included by getModelFromHomology
- ATP [cytoplasm] + H2O [cytoplasm] => ADP [cytoplasm] + H+ [extracellular] + phosphate [cytoplasm]. ATPase, cytosolic (EC 3.6.1.5, 3.6.3.6), encoded by RHTO_00390. Included by getModelFromHomology
- 2'-deoxyadenosine + H+ + H2O => 2'-deoxyinosine + ammonium in the cytoplasm. deoxyadenosine deaminase (EC 3.5.4.2), encoded by RHTO_05597. Included by getModelFromHomology
- ATP + dGMP <=> ADP + dGDP in the cytoplasm. deoxyguanylate kinase (dGMP:ATP) (EC 2.7.4.8), encoded by RHTO_00759. Included by getModelFromHomology
- ATP + dGDP => ADP + dGTP in the cytoplasm. nucleoside diphosphate kinase (EC 2.7.4.6), encoded by RHTO_03292. Included by getModelFromHomology
- ADP + H2O => AMP + H+ + phosphate in the cytoplasm. nucleoside diphosphatase (EC 3.6.1.5), encoded by RHTO_00390. Included by getModelFromHomology
- GDP + H2O => GMP + H+ + phosphate in the cytoplasm. nucleoside diphosphatase (EC 3.6.1.5), encoded by RHTO_00390. Included by getModelFromHomology
- H2O + UDP => H+ + phosphate + UMP in the cytoplasm. nucleoside diphosphatase (EC 3.6.1.5), encoded by RHTO_00390. Included by getModelFromHomology
- ATP + dTDP => ADP + dTTP in the cytoplasm. nucleoside diphosphate kinase (EC 2.7.4.6), encoded by RHTO_03292. Included by getModelFromHomology
- ATP + GDP => ADP + GTP in the cytoplasm. nucleoside diphosphate kinase (EC 2.7.4.6), encoded by RHTO_03292. Included by getModelFromHomology
- ATP + dIDP <=> ADP + dITP in the cytoplasm. nucleoside diphosphate kinase (EC 2.7.4.6), encoded by RHTO_03292. Included by getModelFromHomology
- dITP + H2O => 2'-deoxyinosine-5-phosphate + diphosphate + H+ in the cytoplasm. 2'-Deoxyinosine-5'-triphosphate pyrophosphohydrolase (EC 3.6.1.19), encoded by RHTO_07202. Included by getModelFromHomology
- ATP + dUDP <=> ADP + dUTP in the cytoplasm. nucleoside diphosphate kinase (EC 2.7.4.6), encoded by RHTO_03292. Included by getModelFromHomology
- GTP + H2O => GDP + H+ + phosphate in the cytoplasm. nucleoside triphosphatase (EC 3.6.1.5), encoded by RHTO_00390 or RHTO_00975 or RHTO_01584 or RHTO_02880 or RHTO_05705. Included by getModelFromHomology
- ATP + UDP => ADP + UTP in the cytoplasm. nucleoside-diphosphate kinase (ATP:UDP) (EC 2.7.4.6), encoded by RHTO_03292. Included by getModelFromHomology
- H2O + UTP => H+ + phosphate + UDP in the cytoplasm. nucleoside triphosphatase (EC 3.6.1.5), encoded by RHTO_00390. Included by getModelFromHomology
- D-glucose 6-phosphate <=> D-glucose 1-phosphate in the cytoplasm. phosphoglucomutase (EC 5.4.2.2), encoded by RHTO_07820. Included by getModelFromHomology
- nicotinamide ribose + phosphate => alpha-D-ribose 1-phosphate(2-) + H+ + nicotinamide in the cytoplasm. purine-nucleoside phosphorylase (EC 2.4.2.1, 2.4.2.28, 3.2.2.3), encoded by RHTO_04784 and RHTO_05934 and RHTO_05997. Identified from homology to Yarrowia lipolytica
- guanosine + phosphate <=> alpha-D-ribose 1-phosphate(2-) + guanine in the mitochondrion. guanosine phosphorylase (EC 2.4.2.1), encoded by RHTO_05997. Included by getModelFromHomology
- ADP + H+ + phosphoenolpyruvate => ATP + pyruvate in the cytoplasm. pyruvate kinase (EC 2.7.1.40), encoded by RHTO_01610. Included by getModelFromHomology
- ADP + TRX1 => dADP + H2O + TRX1 disulphide in the cytoplasm. ribonucleotide reductase (EC 1.17.4.1), encoded by RHTO_01070 or RHTO_04356 or RHTO_06445. Included by getModelFromHomology
- ADP + TRX1 => dADP + H2O + TRX1 disulphide in the nucleus. ribonucleotide reductase (EC 1.17.4.1), encoded by RHTO_01070 or RHTO_04356 or RHTO_06445. Included by getModelFromHomology
- CDP + TRX1 => dCDP + H2O + TRX1 disulphide in the nucleus. ribonucleotide reductase (EC 1.17.4.1), encoded by RHTO_01070 or RHTO_04356 or RHTO_06445. Included by getModelFromHomology
- GDP + TRX1 => dGDP + H2O + TRX1 disulphide in the cytoplasm. ribonucleotide reductase (EC 1.17.4.1), encoded by RHTO_01070 or RHTO_04356 or RHTO_06445. Included by getModelFromHomology
- GDP + TRX1 => dGDP + H2O + TRX1 disulphide in the nucleus. ribonucleotide reductase (EC 1.17.4.1), encoded by RHTO_01070 or RHTO_04356 or RHTO_06445. Included by getModelFromHomology
- ATP + H+ + sulphate => 5'-adenylyl sulfate + diphosphate in the cytoplasm. sulfate adenylyltransferase (EC 2.7.7.4), encoded by RHTO_04408. Included by getModelFromHomology
- 5'-adenylyl sulfate + ATP => 3'-phospho-5'-adenylyl sulfate + ADP + H+ in the cytoplasm. adenylyl-sulfate kinase (EC 2.7.1.25), encoded by RHTO0S_04e07514g or RHTO_02079. Included by getModelFromHomology
- ADP + H+ + sulphate => 5'-adenylyl sulfate + phosphate in the cytoplasm. sulfate adenylyltransferase (ADP) (EC 2.7.7.5, 2.7.7.53), encoded by RHTO_02552. Identified from homology, manual curation
- H2O + ADP-ribose => AMP + 2 H+ + ribose-5-phosphate in the cytoplasm. ADP-ribose ribophosphohydrolase (EC 3.6.1.13), encoded by RHTO_02512. Included by getModelFromHomology
- GTP + H2O => diphosphate + GMP + H+ in the cytoplasm. GTP diphosphohydrolase (diphosphate-forming); (EC 3.6.1.19), encoded by RHTO_07202. Included by getModelFromHomology
- GTP + H2O => 3',5'-cyclic GMP + diphosphate + H+ in the cytoplasm. GTP diphosphate-lyase (cyclizing; 3',5'-cyclic-GMP-forming) (EC 4.6.1.1), encoded by RHTO_06310. Included by getModelFromHomology
- 3',5'-cyclic GMP + H2O => GMP + H+ in the cytoplasm. 3',5'-cyclic-nucleotide phosphodiesterase (EC 3.1.4.53), encoded by RHTO_00737. Included by getModelFromHomology
- CDP + H2O => CMP + H+ + phosphate in the cytoplasm. nucleoside diphosphatase (EC 3.6.1.5), encoded by RHTO_00390. Included by getModelFromHomology
- H2O + IDP => H+ + IMP + phosphate in the cytoplasm. nucleoside diphosphatase (EC 3.6.1.5), encoded by RHTO_00390. Included by getModelFromHomology
- ATP + CDP => ADP + CTP in the cytoplasm. nucleoside diphosphate kinase (EC 2.7.4.6), encoded by RHTO_03292. Included by getModelFromHomology
- CTP + H2O => CDP + H+ + phosphate in the cytoplasm. nucleoside triphosphatase (EC 3.6.1.5), encoded by RHTO_00390. Included by getModelFromHomology
- CDP + TRX1 => dCDP + H2O + TRX1 disulphide in the cytoplasm. ribonucleotide reductase (EC 1.17.4.1), encoded by RHTO_01070 or RHTO_04356 or RHTO_06445. Included by getModelFromHomology
- ATP + dCDP => ADP + dCTP in the cytoplasm. nucleoside diphosphate kinase (EC 2.7.4.6), encoded by RHTO_03292. Included by getModelFromHomology
- ATP + IDP => ADP + ITP in the cytoplasm. nucleoside diphosphate kinase (EC 2.7.4.6), encoded by RHTO_03292. Included by getModelFromHomology
- H2O + ITP => H+ + IDP + phosphate in the cytoplasm. nucleoside triphosphatase (EC 3.6.1.5), encoded by RHTO_00390. Included by getModelFromHomology
- H2O + ITP => diphosphate + H+ + IMP in the cytoplasm. Inosine 5'-triphosphate pyrophosphohydrolase (EC 3.6.1.19), encoded by RHTO_07202. Included by getModelFromHomology

Subsystem: Purine metabolism